carveme_model (segrelab/GEM-hot1a3): ATP-driven transport
Organism: an organism or community that the file does not name
5 reactions.
The model file names no subsystems; reactions are grouped by the subsystem or pathway that their identifiers have in BiGG, VMH, KEGG or MetaCyc, so a group may be only a fragment of its pathway.

1. L-arginine transport via ABC system (ARGabc), EC 3.6.3.21
   L-Arginine [extracellular space] + ATP [cytosol] + H2O [cytosol] → ADP [cytosol] + L-Arginine [cytosol] + H+ [cytosol] + Phosphate [cytosol]

2. L-lysine transport via ABC system (LYSabc), EC 3.6.3.21
   ATP [cytosol] + H2O [cytosol] + L-Lysine [extracellular space] → ADP [cytosol] + H+ [cytosol] + L-Lysine [cytosol] + Phosphate [cytosol]

3. PHEabc
   ATP [cytosol] + H2O [cytosol] + L-Phenylalanine [extracellular space] → ADP [cytosol] + H+ [cytosol] + L-Phenylalanine [cytosol] + Phosphate [cytosol]

4. TRPabc
   ATP [cytosol] + H2O [cytosol] + L-Tryptophan [extracellular space] → ADP [cytosol] + H+ [cytosol] + Phosphate [cytosol] + L-Tryptophan [cytosol]

5. TYRabc
   ATP [cytosol] + H2O [cytosol] + L-Tyrosine [extracellular space] → ADP [cytosol] + H+ [cytosol] + Phosphate [cytosol] + L-Tyrosine [cytosol]